AGORA2 Salmonella enterica subsp enterica serovar Agona str 27 O 98: Pyrimidine synthesis
Organism: Salmonella enterica subsp enterica serovar Agona str 27 O 98
23 reactions and 21 genes.

reaction | equation | compartment | EC | gene rule | PMID
CBPS: Carbamoyl-Phosphate Synthase (Glutamine-Hydrolysing) | 2 ATP + L-glutamine + H2O + Bicarbonate => 2 ADP + Carbamoyl phosphate + L-glutamate + 2 H+ + phosphate | cytosol | 6.3.5.5 | 1265645.3.205_4.peg or 1265645.3.206_1.peg | -
ASPCT: aspartate carbamoyltransferase | L-aspartate + Carbamoyl phosphate => N-Carbamoyl-L-aspartate + H+ + phosphate | cytosol | 2.1.3.2 | 1265645.3.4193_5.peg | -
DHORTS: Dihydroorotase | (S)-dihydroorotate + H2O <=> N-Carbamoyl-L-aspartate + H+ | cytosol | 3.5.2.3 | 1265645.3.2031_6.peg | -
CTPS2: CTP Synthase (Glutamine) | ATP + L-glutamine + H2O + UTP => ADP + CTP + L-glutamate + 2 H+ + phosphate | cytosol | 6.3.4.2 | 1265645.3.2435_19.peg | -
DHORD2: dihydoorotic acid dehydrogenase (quinone8) | (S)-dihydroorotate + Ubiquinone-8 => Orotate + Ubiquinol-8 | cytosol | 1.3.5.2 | 1265645.3.1792_12.peg | -
OROTPT: Orotidine-5-phosphate pyrophosphate phosphoribosyltransferase | Orotate + 5-Phospho-alpha-D-ribose 1-diphosphate => Orotidine 5-phosphate + Diphosphate | cytosol | 2.4.2.10 | 1265645.3.3036_13.peg | -
OMPDC: Orotidine-5-Phosphate Decarboxylase | H+ + Orotidine 5-phosphate => CO2 + UMP | cytosol | 4.1.1.23 | 1265645.3.1586_14.peg | -
DHORD5: dihydroorotic acid (menaquinone-8) | (S)-dihydroorotate + Menaquinone 8 => Menaquinol 8 + Orotate | cytosol | 1.3.5.2 | 1265645.3.1792_12.peg | -
URIK1: Uridine Kinase (ATP:Uridine) | ATP + Uridine => ADP + H+ + UMP | cytosol | 2.7.1.213, 2.7.1.48 | SA27_RS20315 or WP_000132082.1 or (WP_000806795.1 or SA27_RS18065) | -
URIK10: cytidine kinase (dCTP:Cytidine) | Cytidine + dCTP => CMP + dCDP + H+ | cytosol | 2.7.1.48 | SA27_RS20315 or (WP_000806795.1 or SA27_RS18065) | -
URIK11: cytidine kinase (dUTP:Cytidine) | Cytidine + dUTP => CMP + dUDP + H+ | cytosol | 2.7.1.48 | SA27_RS20315 or (WP_000806795.1 or SA27_RS18065) | -
URIK12: cytidine kinase (dATP:Cytidine) | Cytidine + dATP => CMP + dADP + H+ | cytosol | 2.7.1.48 | SA27_RS20315 or (SA27_RS18065 or WP_000806795.1) | -
URIK13: cytidine kinase (dGTP:Cytidine) | Cytidine + dGTP => CMP + dGDP + H+ | cytosol | 2.7.1.48 | SA27_RS20315 or (SA27_RS18065 or WP_000806795.1) | -
URIK14: cytidine kinase (dTTP:Cytidine) | Cytidine + dTTP => CMP + dTDP + H+ | cytosol | 2.7.1.48 | SA27_RS20315 or (SA27_RS18065 or WP_000806795.1) | -
URIK2: uridine kinase (GTP:Uridine) | GTP + Uridine => GDP + H+ + UMP | cytosol | 2.7.1.48 | SA27_RS20315 or WP_000132082.1 or (SA27_RS18065 or WP_000806795.1) | -
URIK3: uridine kinase (ITP:Uridine) | ITP(3-) + Uridine => H+ + IDP(3-) + UMP | cytosol | 2.7.1.48 | SA27_RS20315 or WP_000132082.1 or (WP_000806795.1 or SA27_RS18065) | -
URIK4: uridine kinase (UTP:Uridine) | Uridine + UTP => H+ + UDP + UMP | cytosol | 2.7.1.48 | SA27_RS20315 or (WP_000806795.1 or SA27_RS18065) | -
URIK5: uridine kinase (dCTP:Uridine) | dCTP + Uridine => dCDP + H+ + UMP | cytosol | 2.7.1.48 | SA27_RS20315 or (SA27_RS18065 or WP_000806795.1) | -
URIK6: uridine kinase (dUTP:Uridine) | dUTP + Uridine => dUDP + H+ + UMP | cytosol | 2.7.1.48 | SA27_RS20315 or (SA27_RS18065 or WP_000806795.1) | -
URIK7: uridine kinase (dATP:Uridine) | dATP + Uridine => dADP + H+ + UMP | cytosol | 2.7.1.48 | SA27_RS20315 or (WP_000806795.1 or SA27_RS18065) | -
URIK8: uridine kinase (dGTP:Uridine) | dGTP + Uridine => dGDP + H+ + UMP | cytosol | 2.7.1.48 | SA27_RS20315 or (WP_000806795.1 or SA27_RS18065) | -
URIK9: uridine kinase (dTTP:Uridine) | dTTP + Uridine => dTDP + H+ + UMP | cytosol | 2.7.1.48 | SA27_RS20315 or (WP_000806795.1 or SA27_RS18065) | -
YUMPS: yUMP synthetase | alpha-D-Ribose 5-phosphate + uracil <=> H2O + Pseudouridine 5-phosphate | cytosol | 4.2.1.70 | (SA27_RS17075 and SA27_RS11265) or (SA27_RS14185 and SA27_RS07965 and (WP_000079130.1 or SA27_RS12785) and SA27_RS15755 and SA27_RS16005 and SA27_RS26650) | -

Genes: 1265645.3.4193_5.peg, 1265645.3.205_4.peg, 1265645.3.206_1.peg, 1265645.3.2435_19.peg, 1265645.3.1792_12.peg, 1265645.3.2031_6.peg, 1265645.3.1586_14.peg, 1265645.3.3036_13.peg, SA27_RS20315, WP_000132082.1, WP_000806795.1, SA27_RS18065, SA27_RS17075, SA27_RS11265, SA27_RS14185, SA27_RS07965, WP_000079130.1, SA27_RS12785, SA27_RS15755, SA27_RS16005, SA27_RS26650